7120_Two-cell_model (extrevaro/CYANICA): Ubiquinone and other terpenoid-quinone biosynthesis
Organism: an organism or community that the file does not name
56 reactions and 21 genes.

1. chorismate pyruvate-lyase (4-hydroxybenzoate-forming), EC 4.1.3.40
   Chorismate → Pyruvate + 4-Hydroxybenzoate  (vegetative cell cytoplasm)
   Genes: all0938

2. Hydroxybenzoate octaprenyltransferase, EC 2.5.1.-
   4-Hydroxybenzoate + all-trans-Octaprenyl diphosphate ⇌ PPi + 3-Octaprenyl-4-hydroxybenzoate  (vegetative cell cytoplasm)
   Genes: all0419 or alr3553

3. Octaprenyl-hydroxybenzoate decarboxylase, EC 4.1.1.-
   3-Octaprenyl-4-hydroxybenzoate ⇌ CO2 + 2-Octaprenylphenol  (vegetative cell cytoplasm)
   Genes: alr1108 or alr1241

4. rxn03394
   2-Octaprenylphenol + O2 + NADPH + H+ → 2-Octaprenyl-6-hydroxyphenol + NADP+ + H2O  (vegetative cell cytoplasm)

5. 2-octaprenyl-6-hydroxyphenol methylase, EC 2.1.1.222, 2.1.1.64
   2-Octaprenyl-6-hydroxyphenol + S-Adenosyl-L-methionine → 2-Octaprenyl-6-methoxyphenol + S-Adenosyl-L-homocysteine  (vegetative cell cytoplasm)

6. R04990, EC 2.1.1.163, 2.1.1.201
   S-Adenosyl-L-methionine + 2-Octaprenyl-6-methoxy-1,4-benzoquinone ⇌ S-Adenosyl-L-homocysteine + 2-Octaprenyl-3-methyl-6-methoxy-1,4-benzoquinone  (vegetative cell cytoplasm)
   Genes: all3750 or alr5252

7. s-adenosylmethione:2-demethylmenaquinol methyltransferase, EC 2.1.1.163, 2.1.1.201
   S-Adenosyl-L-methionine + 2-Demethylmenaquinone ⇌ S-Adenosyl-L-homocysteine + Menaquinone  (vegetative cell cytoplasm)
   Genes: all3750 or alr5252

8. rxn03396, EC 1.14.13.-
   O2 + NADPH + 2-Octaprenyl-6-methoxyphenol ⇌ H2O + NADP+ + 2-Octaprenyl-6-methoxy-1,4-benzoquinone  (vegetative cell cytoplasm)
   Genes: all4274

9. solanesyl-diphosphate:4-hydroxybenzoate nonaprenyltransferase, EC 2.5.1.39
   4-Hydroxybenzoate + all-trans-Nonaprenyl diphosphate → PPi + 3-Nonaprenyl-4-hydroxybenzoate  (vegetative cell cytoplasm)
   Genes: all0419 or alr3553

10. RA0600
   4 H+ + 3-Nonaprenyl-4-hydroxybenzoate → H2O + 2-Methyl-6-solanyl-1,4-benzoquinol  (vegetative cell cytoplasm)
   Genes: alr1241 or all4274

11. RXN-2762, EC 2.1.1.295
   S-Adenosyl-L-methionine + 2-Methyl-6-solanyl-1,4-benzoquinol → S-Adenosyl-L-homocysteine + Plastoquinol-9  (vegetative cell cytoplasm)
   Genes: all2121

12. Chorismate hydroxymutase, EC 2.2.1.9, 4.2.1.113, 4.2.99.20, 5.4.4.2
   Chorismate ⇌ Isochorismate  (vegetative cell cytoplasm)
   Genes: all0032

13. 2-succinyl-5-enolpyruvyl-6-hydroxy-3-cyclohexene-1-carboxylate, EC 2.2.1.9
   2-Oxoglutarate + Isochorismate → CO2 + 2-Succinyl-5-enolpyruvyl-6-hydroxy-3-cyclohexene-1-carboxylate  (vegetative cell cytoplasm)
   Genes: alr0312

14. 2-succinyl-6-hydroxy-2,4-cyclohexadiene-1-carboxylate synthase, EC 2.2.1.9, 4.2.1.113, 4.2.99.20, 5.4.4.2
   2-Succinyl-5-enolpyruvyl-6-hydroxy-3-cyclohexene-1-carboxylate → Pyruvate + (1R,6R)-6-Hydroxy-2-succinylcyclohexa-2,4-diene-1-carboxylate  (vegetative cell cytoplasm)
   Genes: all2753

15. O-succinylbenzoate-CoA synthase, EC 2.2.1.9, 4.2.1.113, 4.2.99.20, 5.4.4.2
   (1R,6R)-6-Hydroxy-2-succinylcyclohexa-2,4-diene-1-carboxylate → H2O + 2-Succinylbenzoate  (vegetative cell cytoplasm)
   Genes: alr0034

16. O-Succinylbenzoate:CoA ligase (AMP-forming), EC 6.2.1.26
   ATP + CoA + 2-Succinylbenzoate → AMP + PPi + 2-Succinylbenzoyl-CoA  (vegetative cell cytoplasm)
   Genes: alr0035

17. rxn05024, EC 4.1.3.36
   2-Succinylbenzoyl-CoA → H2O + 1,4-Dihydroxy-2-naphthoyl-CoA  (vegetative cell cytoplasm)
   Genes: all2347

18. rxn05023, EC 3.1.2.28
   H2O + 1,4-Dihydroxy-2-naphthoyl-CoA → CoA + 1,4-Dihydroxy-2-naphthoate  (vegetative cell cytoplasm)
   Genes: alr2465

19. rxn06943, EC 2.5.1.74
   all-trans-Octaprenyl diphosphate + 1,4-Dihydroxy-2-naphthoate ⇌ PPi + CO2 + 2-Demethylmenaquinone  (vegetative cell cytoplasm)
   Genes: alr0033

20. rxn04673, EC 2.5.1.74
   Phytyl diphosphate + 1,4-Dihydroxy-2-naphthoate → 2 H+ + PPi + CO2 + 2-Phytyl-1,4-naphthoquinone  (vegetative cell cytoplasm)
   Genes: alr0033

21. rxn04674, EC 2.1.1.163, 2.1.1.201
   S-Adenosyl-L-methionine + 2-Phytyl-1,4-naphthoquinone → S-Adenosyl-L-homocysteine + Phylloquinone  (vegetative cell cytoplasm)
   Genes: all3750 or alr5252

22. 4-Hydroxyphenylpyruvate:oxygen oxidoreductase, EC 1.13.11.27
   O2 + 3-(4-Hydroxyphenyl)pyruvate → CO2 + Homogentisate  (vegetative cell cytoplasm)
   Genes: all0771

23. rxn07331, EC 2.5.1.115
   Phytyl diphosphate + Homogentisate → PPi + CO2 + 2-Methyl-6-phytylquinol  (vegetative cell cytoplasm)
   Genes: alr3448

24. rxn07332, EC 2.1.1.295
   S-Adenosyl-L-methionine + 2-Methyl-6-phytylquinol → S-Adenosyl-L-homocysteine + 2,3-Dimethyl-5-phytylquinol  (vegetative cell cytoplasm)
   Genes: all2121

25. rxn07333, EC 5.5.1.24
   2,3-Dimethyl-5-phytylquinol ⇌ gamma-Tocopherol  (vegetative cell cytoplasm)
   Genes: all0245

26. S-adenosyl-L-methionine:gamma-tocopherol 5-O-methyltransferase, EC 2.1.1.95
   S-Adenosyl-L-methionine + gamma-Tocopherol → S-Adenosyl-L-homocysteine + alpha-Tocopherol  (vegetative cell cytoplasm)
   Genes: alr1803

27. rxn07334, EC 5.5.1.24
   2-Methyl-6-phytylquinol ⇌ delta-Tocopherol  (vegetative cell cytoplasm)
   Genes: all0245

28. rxn07335, EC 2.1.1.95
   S-Adenosyl-L-methionine + delta-Tocopherol → S-Adenosyl-L-homocysteine + beta-Tocopherol  (vegetative cell cytoplasm)
   Genes: alr1803

29. R01302, EC 4.1.3.40
   Chorismate → Pyruvate + 4-Hydroxybenzoate  (heterocyst cytoplasm)
   Genes: all0938

30. R05615, EC 2.5.1.-
   4-Hydroxybenzoate + all-trans-Octaprenyl diphosphate ⇌ PPi + 3-Octaprenyl-4-hydroxybenzoate  (heterocyst cytoplasm)
   Genes: all0419 or alr3553

31. R04986, EC 4.1.1.-
   3-Octaprenyl-4-hydroxybenzoate ⇌ CO2 + 2-Octaprenylphenol  (heterocyst cytoplasm)
   Genes: alr1108 or alr1241

32. R04987
   2-Octaprenylphenol + O2 + NADPH + H+ → 2-Octaprenyl-6-hydroxyphenol + NADP+ + H2O  (heterocyst cytoplasm)

33. R04988, EC 2.1.1.222, 2.1.1.64
   2-Octaprenyl-6-hydroxyphenol + S-Adenosyl-L-methionine → 2-Octaprenyl-6-methoxyphenol + S-Adenosyl-L-homocysteine  (heterocyst cytoplasm)

34. R04990, EC 2.1.1.163, 2.1.1.201
   S-Adenosyl-L-methionine + 2-Octaprenyl-6-methoxy-1,4-benzoquinone ⇌ S-Adenosyl-L-homocysteine + 2-Octaprenyl-3-methyl-6-methoxy-1,4-benzoquinone  (heterocyst cytoplasm)
   Genes: all3750 or alr5252

35. R04993, EC 2.1.1.163, 2.1.1.201
   S-Adenosyl-L-methionine + 2-Demethylmenaquinone ⇌ S-Adenosyl-L-homocysteine + Menaquinone  (heterocyst cytoplasm)
   Genes: all3750 or alr5252

36. R04989, EC 1.14.13.-
   O2 + NADPH + 2-Octaprenyl-6-methoxyphenol ⇌ H2O + NADP+ + 2-Octaprenyl-6-methoxy-1,4-benzoquinone  (heterocyst cytoplasm)
   Genes: all4274

37. R07273, EC 2.5.1.39
   4-Hydroxybenzoate + all-trans-Nonaprenyl diphosphate → PPi + 3-Nonaprenyl-4-hydroxybenzoate  (heterocyst cytoplasm)
   Genes: all0419 or alr3553

38. RA0600
   4 H+ + 3-Nonaprenyl-4-hydroxybenzoate → H2O + 2-Methyl-6-solanyl-1,4-benzoquinol  (heterocyst cytoplasm)
   Genes: alr1241 or all4274

39. R10709, EC 2.1.1.295
   S-Adenosyl-L-methionine + 2-Methyl-6-solanyl-1,4-benzoquinol → S-Adenosyl-L-homocysteine + Plastoquinol-9  (heterocyst cytoplasm)
   Genes: all2121

40. R01717, EC 2.2.1.9, 4.2.1.113, 4.2.99.20, 5.4.4.2
   Chorismate ⇌ Isochorismate  (heterocyst cytoplasm)
   Genes: all0032

41. R08165, EC 2.2.1.9
   2-Oxoglutarate + Isochorismate → CO2 + 2-Succinyl-5-enolpyruvyl-6-hydroxy-3-cyclohexene-1-carboxylate  (heterocyst cytoplasm)
   Genes: alr0312

42. R08166, EC 2.2.1.9, 4.2.1.113, 4.2.99.20, 5.4.4.2
   2-Succinyl-5-enolpyruvyl-6-hydroxy-3-cyclohexene-1-carboxylate → Pyruvate + (1R,6R)-6-Hydroxy-2-succinylcyclohexa-2,4-diene-1-carboxylate  (heterocyst cytoplasm)
   Genes: all2753

43. R04031, EC 2.2.1.9, 4.2.1.113, 4.2.99.20, 5.4.4.2
   (1R,6R)-6-Hydroxy-2-succinylcyclohexa-2,4-diene-1-carboxylate → H2O + 2-Succinylbenzoate  (heterocyst cytoplasm)
   Genes: alr0034

44. R04030, EC 6.2.1.26
   ATP + CoA + 2-Succinylbenzoate → AMP + PPi + 2-Succinylbenzoyl-CoA  (heterocyst cytoplasm)
   Genes: alr0035

45. R07263, EC 4.1.3.36
   2-Succinylbenzoyl-CoA → H2O + 1,4-Dihydroxy-2-naphthoyl-CoA  (heterocyst cytoplasm)
   Genes: all2347

46. R07262, EC 3.1.2.28
   H2O + 1,4-Dihydroxy-2-naphthoyl-CoA → CoA + 1,4-Dihydroxy-2-naphthoate  (heterocyst cytoplasm)
   Genes: alr2465

47. R05617, EC 2.5.1.74
   all-trans-Octaprenyl diphosphate + 1,4-Dihydroxy-2-naphthoate ⇌ PPi + CO2 + 2-Demethylmenaquinone  (heterocyst cytoplasm)
   Genes: alr0033

48. R06858, EC 2.5.1.74
   Phytyl diphosphate + 1,4-Dihydroxy-2-naphthoate → 2 H+ + PPi + CO2 + 2-Phytyl-1,4-naphthoquinone  (heterocyst cytoplasm)
   Genes: alr0033

49. R06859, EC 2.1.1.163, 2.1.1.201
   S-Adenosyl-L-methionine + 2-Phytyl-1,4-naphthoquinone → S-Adenosyl-L-homocysteine + Phylloquinone  (heterocyst cytoplasm)
   Genes: all3750 or alr5252

50. R02521, EC 1.13.11.27
   O2 + 3-(4-Hydroxyphenyl)pyruvate → CO2 + Homogentisate  (heterocyst cytoplasm)
   Genes: all0771

51. R07500, EC 2.5.1.115
   Phytyl diphosphate + Homogentisate → PPi + CO2 + 2-Methyl-6-phytylquinol  (heterocyst cytoplasm)
   Genes: alr3448

52. R07501, EC 2.1.1.295
   S-Adenosyl-L-methionine + 2-Methyl-6-phytylquinol → S-Adenosyl-L-homocysteine + 2,3-Dimethyl-5-phytylquinol  (heterocyst cytoplasm)
   Genes: all2121

53. R07502, EC 5.5.1.24
   2,3-Dimethyl-5-phytylquinol ⇌ gamma-Tocopherol  (heterocyst cytoplasm)
   Genes: all0245

54. R07236, EC 2.1.1.95
   S-Adenosyl-L-methionine + gamma-Tocopherol → S-Adenosyl-L-homocysteine + alpha-Tocopherol  (heterocyst cytoplasm)
   Genes: alr1803

55. R07503, EC 5.5.1.24
   2-Methyl-6-phytylquinol ⇌ delta-Tocopherol  (heterocyst cytoplasm)
   Genes: all0245

56. R07504, EC 2.1.1.95
   S-Adenosyl-L-methionine + delta-Tocopherol → S-Adenosyl-L-homocysteine + beta-Tocopherol  (heterocyst cytoplasm)
   Genes: alr1803

Genes: all0938, all0032, all0771, alr0035, alr0034, alr1108, alr1241, all4274, all3750, alr5252, all0419, alr3553, alr0033, alr1803, alr2465, all2347, alr3448, all2121, all0245, alr0312, all2753